Vitamin B6 metabolism in an organism or community that the file does not name
Subsystem of bin49.mdl (vicru93/Community-scale-metabolic-modelling-in-AD), a genome-scale metabolic model of an organism or community that the file does not name. It holds 3 reactions.
The model file names no subsystems; reactions are grouped by the subsystem or pathway that their identifiers have in BiGG, VMH, KEGG or MetaCyc, so a group may be only a fragment of its pathway.

reaction | equation | compartment | EC | gene rule | PMID
D-erythrose 4-phosphate:NAD+ oxidoreductase | H2O + NAD + D-Erythrose4-phosphate → 4-Phosphoerythronate + NADH + 2 H+ | cytosol | 1.2.1.72 | - | -
4-phospho-D-erythronate:NAD+ 2-oxidoreductase | NAD + 4-Phosphoerythronate → 2-Oxo-3-hydroxy-4-phosphobutanoate + NADH + H+ | cytosol | 1.1.1.290 | - | -
O-Phospho-4-hydroxy-L-threonine:2-oxoglutarate aminotransferase | L-Glutamate + 2-Oxo-3-hydroxy-4-phosphobutanoate → 2-Oxoglutarate + 4-(Phosphonooxy)-threonine | cytosol | 2.6.1.52 | - | -